Organism: Bos taurus
Category: Metabolic

## Steps
1. NADH + Dihydroxyacetone phosphate + Hydrogen Ion => NAD + Glycerol 3-phosphate; enzyme: Glycerol-3-phosphate dehydrogenase [NAD(+)], cytoplasmic (GPD1)
2. Heneicosanoyl-CoA + Glycerol 3-phosphate => Coenzyme A + LPA(21:0/0:0); enzyme: Dihydroxyacetone phosphate acyltransferase (GNPAT)
3. Transport: LPA(21:0/0:0) [Mitochondrial Outer Membrane] => LPA(21:0/0:0) [Endoplasmic Reticulum Membrane]
4. LPA(21:0/0:0) + Isotridecanoyl-CoA => Coenzyme A + PA(21:0/i-13:0); enzyme: 1-acyl-sn-glycerol-3-phosphate acyltransferase alpha (AGPAT1)
5. PA(21:0/i-13:0) + Water => Phosphate + DG(21:0/i-13:0/0:0); enzyme: Lipin 1 (LPIN1)
6. Isotetracosanoyl-CoA + DG(21:0/i-13:0/0:0) => Coenzyme A + TG(21:0/i-13:0/i-24:0); enzyme: Diacylglycerol O-acyltransferase 1 (DGAT1)

## Linked pathways
Glycolysis via Dihydroxyacetone phosphate

## Proteins
Glycerol-3-phosphate dehydrogenase [NAD(+)], cytoplasmic (GPD1, Q5EA88); Dihydroxyacetone phosphate acyltransferase (GNPAT, A4IF87); Lipin 1 (LPIN1, E1BPE8); Diacylglycerol O-acyltransferase 1 (DGAT1, Q8MK44); 1-acyl-sn-glycerol-3-phosphate acyltransferase alpha (AGPAT1, Q95JH2)

## Metabolites
Coenzyme A; DG(21:0/i-13:0/0:0); Dihydroxyacetone phosphate; Glycerol 3-phosphate; Heneicosanoyl-CoA; Hydrogen Ion; Isotetracosanoyl-CoA; Isotridecanoyl-CoA; LPA(21:0/0:0); NAD; NADH; PA(21:0/i-13:0); Phosphate; TG(21:0/i-13:0/i-24:0); Water

## Description
A triglyceride (TG, triacylglycerol, TAG, or triacylglyceride) is an ester derived from glycerol and three fatty acids. Triglycerides are the main constituents of body fat in humans and other animals, as well as vegetable fat. They are also present in the blood to enable the bidirectional transference of adipose fat and blood glucose from the liver, and are a major component of human skin oils (Wikipedia). De novo biosynthesis of triglycerides is also known as the phosphatidic acid pathway, and it is mainly associated with the liver and adipose tissue. All membrane-localized enzymes are coloured dark green in the image. First, dihydroxyacetone phosphate (or glycerone phosphate) from glycolysis is used by the cytosolic enzyme glycerol-3-phosphate dehydrogenase [NAD(+)] to synthesize sn-glycerol 3-phosphate. Second, the mitochondrial outer membrane enzyme glycerol-3-phosphate acyltransferase esterifies an acyl-group to the sn-1 position of sn-glycerol 3-phosphate to form 1-acyl-sn-glycerol 3-phosphate (lysophosphatidic acid or LPA). The next three steps are localized to the endoplasmic reticulum membrane. The enzyme 1-acyl-sn-glycerol-3-phosphate acyltransferase converts LPA into phosphatidic acid (1,2-diacyl-sn-glycerol 3-phosphate) by esterifying an acyl-group to the sn-2 position of the glycerol backbone. Next, magnesium-dependent phosphatidate phosphatase catalyzes the conversion of phosphatidic acid into diacylglycerol. Last, the enzyme diacylglycerol O-acyltransferase synthesizes triacylglycerol from diacylglycerol and a fatty acyl-CoA.

Pathway: De Novo Triacylglycerol Biosynthesis TG(21:0/i-13:0/i-24:0) (SMP0109704, PW110747)